Metabolic pathways - Roseinatronobacter sp. S2 (part 6 of 9)
KEGG pathway pbae01100
Organism: Roseinatronobacter sp. S2 (Prokaryotes > Bacteria > Alphaproteobacteria > Roseinatronobacter)
Derived from the reference map by orthology, which does not show that the pathway is active here.

Further reactions
* trans-Cinnamate <=> cis-3-(3-Carboxyethenyl)-3,5-cyclohexadiene-1,2-diol. trans-Cinnamate + Oxygen + NADH + H+ <=> cis-3-(3-Carboxyethenyl)-3,5-cyclohexadiene-1,2-diol + NAD+ (R06783, EC 1.14.12.19). Catalysed by 3-phenylpropionate/trans-cinnamate dioxygenase ferredoxin reductase component: P8S53_02485.
* (GlcA)2 (GlcNAc)1 (S)1 <=> (GlcA)1 (GlcNAc)1 (S)1. G13040 + H2O <=> G09660 + D-Glucuronate (R07818, EC 3.2.1.31). Catalysed by beta-glucuronidase: P8S53_17670.
* 2-(1,2-Epoxy-1,2-dihydrophenyl)acetyl-CoA <=> 2-Oxepin-2(3H)-ylideneacetyl-CoA (R09837, EC 5.3.3.18). Catalysed by 2-(1,2-epoxy-1,2-dihydrophenyl)acetyl-CoA isomerase: P8S53_06860.
* 3-Oxo-5,6-dehydrosuberyl-CoA <=> 5-Carboxy-2-pentenoyl-CoA. 3-Oxo-5,6-dehydrosuberyl-CoA + CoA <=> 5-Carboxy-2-pentenoyl-CoA + Acetyl-CoA (R09839, EC 2.3.1.223). Catalysed by 2-(1,2-epoxy-1,2-dihydrophenyl)acetyl-CoA isomerase: P8S53_06860.
* 5-Carboxy-2-pentenoyl-CoA <=> (3S)-3-Hydroxyadipyl-CoA. 5-Carboxy-2-pentenoyl-CoA + H2O <=> (3S)-3-Hydroxyadipyl-CoA (R06942, EC 4.2.1.17). Catalysed by 3-hydroxyacyl-CoA dehydrogenase / enoyl-CoA hydratase / 3-hydroxybutyryl-CoA epimerase: P8S53_07460, P8S53_18385.
* (3S)-3-Hydroxyadipyl-CoA <=> 3-Oxoadipyl-CoA. (3S)-3-Hydroxyadipyl-CoA + NAD+ <=> 3-Oxoadipyl-CoA + NADH + H+ (R06941, EC 1.1.1.157, 1.1.1.35). Catalysed by 3-hydroxybutyryl-CoA dehydrogenase: P8S53_06000; 3-hydroxyacyl-CoA dehydrogenase / enoyl-CoA hydratase / 3-hydroxybutyryl-CoA epimerase: P8S53_07460, P8S53_18385.
* Coproporphyrin III <=> Fe-coproporphyrin III. Fe-coproporphyrin III + 2 H+ <=> Coproporphyrin III + Fe2+ (R11329, EC 4.99.1.9). Catalysed by protoporphyrin/coproporphyrin ferrochelatase: hemH.
* 3-Hydroxy-L-kynurenine <=> 3-Hydroxyanthranilate. 3-Hydroxy-L-kynurenine + H2O <=> 3-Hydroxyanthranilate + L-Alanine (R02668, EC 3.7.1.3). Catalysed by kynureninase: kynU (P8S53_14475).
* (Z)-But-2-ene-1,2,3-tricarboxylate <=> (2S,3R)-3-Hydroxybutane-1,2,3-tricarboxylate. (2S,3R)-3-Hydroxybutane-1,2,3-tricarboxylate <=> (Z)-But-2-ene-1,2,3-tricarboxylate + H2O (R04425, EC 4.2.1.99). Catalysed by aconitate hydratase A / 2-methylisocitrate dehydratase: acnA.
* GDP-mannose <=> GDP-L-galactose (R00889, EC 5.1.3.18). Catalysed by GDP-D-mannose 3', 5'-epimerase: P8S53_02785.
* L-Galactose <=> L-Galactono-1,4-lactone. L-Galactose + NAD+ <=> L-Galactono-1,4-lactone + NADH + H+ (R07675, EC 1.1.1.122). Catalysed by D-threo-aldose 1-dehydrogenase: P8S53_04190.
* Oxaloacetate <=> L-Aspartate. L-Aspartate + 2-Oxoglutarate <=> Oxaloacetate + L-Glutamate (R00355, EC 2.6.1.1). Catalysed by aspartate aminotransferase: P8S53_11045.
* Glycine <=> 5-Aminolevulinate. Succinyl-CoA + Glycine <=> 5-Aminolevulinate + CoA + CO2 (R00830, EC 2.3.1.37). Catalysed by 5-aminolevulinate synthase: hemA (P8S53_15345), hemA (P8S53_17055).
* Sirohydrochlorin <=> Siroheme. Siroheme + 2 H+ <=> Fe2+ + Sirohydrochlorin (R02864, EC 4.99.1.4). Catalysed by uroporphyrin-III C-methyltransferase / precorrin-2 dehydrogenase / sirohydrochlorin ferrochelatase: cysG.
* N-Acetyl-L-citrulline <=> L-Citrulline. N-Acetyl-L-citrulline + H2O <=> Acetate + L-Citrulline (R09107, EC 3.5.1.16). Catalysed by acetylornithine deacetylase: argE.
* Anthraniloyl-CoA <=> 2-Methylquinolin-4-ol. Anthraniloyl-CoA + 2 Malonyl-CoA <=> 2-Methylquinolin-4-ol + 3 CO2 + 3 CoA (R12049, EC 2.3.1.-). Catalysed by acyl carrier protein: P8S53_07705, P8S53_08795.
* Indoleglycerol phosphate <=> Indole. Indoleglycerol phosphate <=> Indole + D-Glyceraldehyde 3-phosphate (R02340, EC 4.2.1.20). Catalysed by tryptophan synthase alpha chain: trpA; tryptophan synthase beta chain: trpB.
* Acetate <=> Acetyl phosphate. ATP + Acetate <=> ADP + Acetyl phosphate (R00315, EC 2.7.2.1). Catalysed by acetate kinase: P8S53_10065.
* Acetate <=> Acetyl-CoA. ATP + Acetate + CoA <=> AMP + Diphosphate + Acetyl-CoA (R00235, EC 6.2.1.1). Catalysed by acetyl-CoA synthetase: acs (P8S53_07270).
* 5,10-Methylenetetrahydrofolate <=> 5-Methyltetrahydrofolate. 5-Methyltetrahydrofolate + NAD+ <=> 5,10-Methylenetetrahydrofolate + NADH + H+ (R07168, EC 1.5.1.54). Catalysed by methylenetetrahydrofolate reductase (NADH): P8S53_03075, P8S53_07870, metF (P8S53_12075), metF (P8S53_19725).
* Thiamin monophosphate <=> Thiamine. Thiamin monophosphate + H2O <=> Thiamine + Orthophosphate (R02135, EC 3.1.3.100). Catalysed by ribosome biogenesis GTPase / thiamine phosphate phosphatase: rsgA (P8S53_03010).
* Thiamine <=> Thiamin diphosphate. ATP + Thiamine <=> AMP + Thiamin diphosphate (R00619, EC 2.7.6.2). Catalysed by thiamine pyrophosphokinase: P8S53_03255.
* UDP-N-acetyl-alpha-D-glucosamine <=> UDP-2-acetamido-2,6-dideoxy-beta-L-arabino-hexos-4-ulose. UDP-N-acetyl-alpha-D-glucosamine <=> UDP-2-acetamido-2,6-dideoxy-beta-L-arabino-hexos-4-ulose + H2O (R09697, EC 4.2.1.115). Catalysed by UDP-N-acetylglucosamine 4,6-dehydratase: pseB (P8S53_13425).
* 2-trans,6-trans-Farnesal <=> Farnesoic acid. 2-trans,6-trans-Farnesal + NAD+ + H2O <=> Farnesoic acid + NADH + H+ (R08146, EC 1.2.1.3). Catalysed by aldehyde dehydrogenase (NAD+): P8S53_03070, P8S53_14030, P8S53_19115.
* N-Formimino-L-glutamate <=> N-Formyl-L-glutamate. N-Formimino-L-glutamate + H2O <=> N-Formyl-L-glutamate + Ammonia (R02286, EC 3.5.3.13). Catalysed by formimidoylglutamate deiminase: P8S53_02925.
* N-Formyl-L-glutamate <=> L-Glutamate. N-Formyl-L-glutamate + H2O <=> Formate + L-Glutamate (R00525, EC 3.5.1.68). Catalysed by N-formylglutamate deformylase: hutG (P8S53_02930).
* (S)-Malate <=> Glyoxylate. (S)-Malate + CoA <=> Acetyl-CoA + H2O + Glyoxylate (R00472, EC 2.3.3.9). Catalysed by malate synthase: P8S53_10250.
* 5-Hydroxyisourate <=> 5-Hydroxy-2-oxo-4-ureido-2,5-dihydro-1H-imidazole-5-carboxylate. 5-Hydroxyisourate + H2O <=> 5-Hydroxy-2-oxo-4-ureido-2,5-dihydro-1H-imidazole-5-carboxylate (R06601, EC 3.5.2.17). Catalysed by 5-hydroxyisourate hydrolase: uraH (P8S53_07495).
* L-Threonine <=> 2-Oxobutanoate. L-Threonine <=> 2-Oxobutanoate + Ammonia (R00996, EC 4.3.1.19). Catalysed by threonine dehydratase: ilvA, P8S53_10925.
* S-Adenosyl-L-homocysteine <=> S-Ribosyl-L-homocysteine. S-Adenosyl-L-homocysteine + H2O <=> S-Ribosyl-L-homocysteine + Adenine (R00194, EC 3.2.2.9). Catalysed by adenosylhomocysteine nucleosidase: P8S53_10970.
* L-Serine <=> O-Acetyl-L-serine. L-Serine + Acetyl-CoA <=> O-Acetyl-L-serine + CoA (R00586, EC 2.3.1.30). Catalysed by serine O-acetyltransferase: cysE (P8S53_11905).
* Ammonia <=> L-Glutamine. ATP + L-Glutamate + Ammonia <=> ADP + Orthophosphate + L-Glutamine (R00253, EC 6.3.1.2). Catalysed by glutamine synthetase: glnT (P8S53_06965), P8S53_12120, P8S53_12905, P8S53_12915, glnA (P8S53_13325).
* Pseudaminic acid <=> CMP-pseudaminic acid. Pseudaminic acid + CTP <=> CMP-pseudaminic acid + Diphosphate (R09843, EC 2.7.7.81). Catalysed by pseudaminic acid cytidylyltransferase: pseF (P8S53_13450).
* (2R)-3-Sulfolactate <=> 3-Sulfopyruvate. (2R)-3-Sulfolactate + NAD+ <=> 3-Sulfopyruvate + NADH + H+ (R07136, EC 1.1.1.37). Catalysed by malate dehydrogenase: mdh.
* L-Arginine <=> L-Ornithine + Urea. L-Arginine + H2O <=> L-Ornithine + Urea (R00551, EC 3.5.3.1). Catalysed by arginase: P8S53_16170.
* 3-Oxopropanoate <=> Acetyl-CoA. 3-Oxopropanoate + CoA + NAD+ <=> Acetyl-CoA + CO2 + NADH + H+ (R00705, EC 1.2.1.18, 1.2.1.27). Catalysed by malonate-semialdehyde dehydrogenase (acetylating) / methylmalonate-semialdehyde dehydrogenase: P8S53_11270.
* 3-Oxopropanoate <=> Acetyl-CoA. 3-Oxopropanoate + CoA + NADP+ <=> Acetyl-CoA + CO2 + NADPH + H+ (R00706, EC 1.2.1.18). Catalysed by malonate-semialdehyde dehydrogenase (acetylating) / methylmalonate-semialdehyde dehydrogenase: P8S53_11270.
* O-Phospho-L-homoserine <=> L-Threonine. O-Phospho-L-homoserine + H2O <=> L-Threonine + Orthophosphate (R01466, EC 4.2.3.1). Catalysed by threonine synthase: thrC (P8S53_01205).
* Reduced FMN <=> FMN. Reduced FMN + NAD+ <=> FMN + NADH + H+ (R05705, EC 1.5.1.42). Catalysed by sulfoquinovose monooxygenase component: P8S53_06025.
* Trimethylamine <=> 2-(Methylthio)ethanesulfonate. Trimethylamine + Coenzyme M <=> 2-(Methylthio)ethanesulfonate + Dimethylamine (R09124, EC 2.1.1.250). Catalysed by trimethylamine---corrinoid protein Co-methyltransferase: P8S53_09265, P8S53_17295.
* D-Galacturonate <=> D-Tagaturonate (R01983, EC 5.3.1.12). Catalysed by glucuronate isomerase: uxaC.
* Acetoacetate <=> (R)-3-Hydroxybutanoate. (R)-3-Hydroxybutanoate + NAD+ <=> Acetoacetate + NADH + H+ (R01361, EC 1.1.1.30). Catalysed by 3-hydroxybutyrate dehydrogenase: P8S53_08220.
* 3-Aminopropanal <=> beta-Alanine. 3-Aminopropanal + NAD+ + H2O <=> beta-Alanine + NADH + H+ (R00904, EC 1.2.1.3). Catalysed by aldehyde dehydrogenase (NAD+): P8S53_03070, P8S53_14030, P8S53_19115.
* gamma-Carotene <=> 1'-Hydroxy-gamma-carotene. gamma-Carotene + H2O <=> 1'-Hydroxy-gamma-carotene (R07516, EC 4.2.1.131). Catalysed by carotenoid 1,2-hydratase: P8S53_17200.
* 1'-Hydroxy-1',2'-dihydro-beta,psi-caroten-4'-one <=> Thiothece-474. 1'-Hydroxy-1',2'-dihydro-beta,psi-caroten-4'-one + S-Adenosyl-L-methionine <=> Thiothece-474 + S-Adenosyl-L-homocysteine (R12753, EC 2.1.1.210). Catalysed by demethylspheroidene O-methyltransferase: P8S53_17215.
* 1D-myo-Inositol 3-phosphate <=> myo-Inositol. 1D-myo-Inositol 3-phosphate + H2O <=> myo-Inositol + Orthophosphate (R01187, EC 3.1.3.25). Catalysed by myo-inositol-1(or 4)-monophosphatase: P8S53_04655, P8S53_12090, P8S53_15695.
* L-Arginine <=> Agmatine. L-Arginine <=> Agmatine + CO2 (R00566, EC 4.1.1.19). Catalysed by arginine decarboxylase: speA (P8S53_15715).
* gamma-L-Glutamylputrescine <=> gamma-Glutamyl-gamma-aminobutyraldehyde. gamma-L-Glutamylputrescine + H2O + Oxygen <=> gamma-Glutamyl-gamma-aminobutyraldehyde + Ammonia + Hydrogen peroxide (R07415, EC 1.4.3.-). Catalysed by gamma-glutamylputrescine oxidase: P8S53_12920.
* 2-Oxo-2,3-dihydrofuran-5-acetate <=> 3-Oxoadipate. 2-Oxo-2,3-dihydrofuran-5-acetate + H2O <=> 3-Oxoadipate (R02991, EC 3.1.1.24). Catalysed by 3-oxoadipate enol-lactonase: pcaD (P8S53_04130), P8S53_10920.
* 1-Acyl-sn-glycerol 3-phosphate <=> Phosphatidate. Phosphatidate + CoA <=> 1-Acyl-sn-glycerol 3-phosphate + Acyl-CoA (R02241, EC 2.3.1.51). Catalysed by 1-acyl-sn-glycerol-3-phosphate acyltransferase: P8S53_01430.
* (S)-1-Pyrroline-5-carboxylate <=> L-Proline. L-Proline + NAD+ <=> (S)-1-Pyrroline-5-carboxylate + NADH + H+ (R01248, EC 1.5.1.2). Catalysed by pyrroline-5-carboxylate reductase: proC.
* 1,6-Anhydro-N-acetyl-beta-muramate <=> N-Acetylmuramic acid 6-phosphate. ATP + 1,6-Anhydro-N-acetyl-beta-muramate + H2O <=> ADP + N-Acetylmuramic acid 6-phosphate (R12755, EC 2.7.1.170). Catalysed by anhydro-N-acetylmuramic acid kinase: P8S53_11895.
* Succinate semialdehyde <=> Succinate. Succinate semialdehyde + NAD+ + H2O <=> Succinate + NADH + H+ (R00713, EC 1.2.1.16). Catalysed by succinate-semialdehyde dehydrogenase / glutarate-semialdehyde dehydrogenase: P8S53_01025, P8S53_04020, P8S53_19120.
* Succinate semialdehyde <=> Succinate. Succinate semialdehyde + NADP+ + H2O <=> Succinate + NADPH + H+ (R00714, EC 1.2.1.16, 1.2.1.79). Catalysed by succinate-semialdehyde dehydrogenase / glutarate-semialdehyde dehydrogenase: P8S53_01025, P8S53_04020, P8S53_19120.
* L-Ornithine <=> D-Ornithine (R00672, EC 5.1.1.12). Catalysed by ornithine racemase: P8S53_00490.
* L-Arogenate <=> L-Phenylalanine. L-Arogenate <=> L-Phenylalanine + H2O + CO2 (R00691, EC 4.2.1.51). Catalysed by prephenate dehydratase: P8S53_03435.
* Nitrate <=> Nitrite. Nitrate + Hydroquinone <=> Nitrite + Quinone + H2O (R09497, EC 1.7.5.1). Catalysed by nitrate reductase / nitrite oxidoreductase, alpha subunit: P8S53_20745; nitrate reductase / nitrite oxidoreductase, beta subunit: narH; nitrate reductase gamma subunit: narI.
* D-Glucose 1-phosphate <=> D-Glucose 6-phosphate (R08639, EC 5.4.2.2). Catalysed by phosphoglucomutase: P8S53_13200.
* GDP-4-dehydro-6-deoxy-D-mannose <=> GDP-L-fucose. GDP-L-fucose + NADP+ <=> GDP-4-dehydro-6-deoxy-D-mannose + NADPH + H+ (R05692, EC 1.1.1.271). Catalysed by GDP-L-fucose synthase: P8S53_02780.
* Hexadecanoic acid <=> Palmitoyl-CoA. ATP + Hexadecanoic acid + CoA <=> AMP + Palmitoyl-CoA + Diphosphate (R01280, EC 6.2.1.3). Catalysed by long-chain-fatty-acid---CoA ligase: P8S53_01420, P8S53_09590.
* Ubiquinone + NADH + H+ => Ubiquinol + NAD+. Ubiquinone + NADH + H+ + 4 H+ <=> Ubiquinol + NAD+ + 4 H+ (R11945, EC 7.1.1.2). Catalysed by NADH-quinone oxidoreductase subunit E: P8S53_14660; NADH-quinone oxidoreductase subunit F: nuoF (P8S53_14650); NADH-quinone oxidoreductase subunit G: nuoG (P8S53_14640); NADH-quinone oxidoreductase subunit H: nuoH (P8S53_14630); NADH-quinone oxidoreductase subunit I: nuoI (P8S53_14625); NADH-quinone oxidoreductase subunit J: P8S53_14620; NADH-quinone oxidoreductase subunit K: nuoK (P8S53_14615); NADH-quinone oxidoreductase subunit L: nuoL (P8S53_14610); NADH-quinone oxidoreductase subunit M: P8S53_14605; NADH-quinone oxidoreductase subunit N: nuoN (P8S53_14600).
* D-Ribose 5-phosphate <=> 5-Phospho-alpha-D-ribose 1-diphosphate. ATP + D-Ribose 5-phosphate <=> AMP + 5-Phospho-alpha-D-ribose 1-diphosphate (R01049, EC 2.7.6.1). Catalysed by ribose-phosphate pyrophosphokinase: P8S53_15300.
* Thiosulfate <=> Sulfate. Thiosulfate + 5 H2O + 8 Ferricytochrome c <=> 2 Sulfate + 8 Ferrocytochrome c + 10 H+ (R10151). Catalysed by S-sulfosulfanyl-L-cysteine sulfohydrolase: soxB (P8S53_11750); sulfane dehydrogenase subunit SoxC: soxC (P8S53_11745); sulfur-oxidizing protein SoxY: soxY (P8S53_11760); sulfur-oxidizing protein SoxZ: soxZ (P8S53_11755); S-disulfanyl-L-cysteine oxidoreductase SoxD: P8S53_11740.
* Hydrogen sulfide <=> Sulfur. Hydrogen sulfide + 2 Ferricytochrome c <=> Sulfur + 2 Ferrocytochrome c + 2 H+ (R09499, EC 1.8.2.3). Catalysed by sulfide dehydrogenase [flavocytochrome c] flavoprotein chain: P8S53_11730.
* 2-Oxoadipate <=> Glutaryl-CoA. 2-Oxoadipate + CoA + NAD+ <=> Glutaryl-CoA + CO2 + NADH + H+ (R01933, EC 1.2.1.-). Catalysed by dihydrolipoyl dehydrogenase: lpdA; 2-oxoglutarate dehydrogenase E2 component (dihydrolipoamide succinyltransferase): odhB.
* 3-Dehydroshikimate <=> 3,4-Dihydroxybenzoate. 3-Dehydroshikimate <=> 3,4-Dihydroxybenzoate + H2O (R01627, EC 4.2.1.118). Catalysed by 3-dehydroshikimate dehydratase: P8S53_07145.
* 6-Deoxy-6-sulfo-D-fructose <=> 6-Deoxy-6-sulfo-D-fructose 1-phosphate. ATP + 6-Deoxy-6-sulfo-D-fructose <=> ADP + 6-Deoxy-6-sulfo-D-fructose 1-phosphate (R10970, EC 2.7.1.184). Catalysed by sulfofructose kinase: P8S53_15435.
* Malonyl-[acyl-carrier protein] + Hexadecanoyl-[acp] <=> 3-Oxostearoyl-[acp]. Hexadecanoyl-[acp] + Malonyl-[acyl-carrier protein] <=> 3-Oxostearoyl-[acp] + Acyl-carrier protein + CO2 (R07762, EC 2.3.1.179, 2.3.1.41). Catalysed by 3-oxoacyl-[acyl-carrier-protein] synthase I: fabB; 3-oxoacyl-[acyl-carrier-protein] synthase II: fabF.
* 3-Oxostearoyl-[acp] <=> (3R)-3-Hydroxyoctadecanoyl-[acyl-carrier protein]. 3-Oxostearoyl-[acp] + NADPH + H+ <=> (3R)-3-Hydroxyoctadecanoyl-[acyl-carrier protein] + NADP+ (R07763, EC 1.1.1.100). Catalysed by 3-oxoacyl-[acyl-carrier protein] reductase: P8S53_02710, fabG, P8S53_08850.
* (3R)-3-Hydroxyoctadecanoyl-[acyl-carrier protein] <=> (2E)-Octadecenoyl-[acp]. (3R)-3-Hydroxyoctadecanoyl-[acyl-carrier protein] <=> (2E)-Octadecenoyl-[acp] + H2O (R07764, EC 2.3.1.-, 4.2.1.-). Catalysed by 3-hydroxyacyl-[acyl-carrier-protein] dehydratase: fabZ.
* (2E)-Octadecenoyl-[acp] <=> Octadecanoyl-[acyl-carrier protein]. (2E)-Octadecenoyl-[acp] + NADH + H+ <=> Octadecanoyl-[acyl-carrier protein] + NAD+ (R07765, EC 1.3.1.9). Catalysed by enoyl-[acyl-carrier protein] reductase I: fabI, P8S53_15015.
* Retinol <=> Retinal. Retinol + NAD+ <=> Retinal + NADH + H+ (R02124, EC 1.1.1.1). Catalysed by S-(hydroxymethyl)glutathione dehydrogenase / alcohol dehydrogenase: P8S53_15085; alcohol dehydrogenase, propanol-preferring: P8S53_03375.
* CoA <=> Acyl-carrier protein. CoA + Apo-[acyl-carrier protein] <=> Adenosine 3',5'-bisphosphate + Acyl-carrier protein (R01625, EC 2.7.8.7). Catalysed by holo-[acyl-carrier protein] synthase: acpS (P8S53_07580).
* Pantetheine 4'-phosphate <=> Dephospho-CoA. Dephospho-CoA + H2O <=> Pantetheine 4'-phosphate + AMP (R03036, EC 3.6.1.9). Catalysed by nucleoside triphosphate diphosphatase: mazG (P8S53_06795).
* Acetoacetyl-CoA <=> Acetoacetate. Succinyl-CoA + Acetoacetate <=> Succinate + Acetoacetyl-CoA (R00410, EC 2.8.3.5). Catalysed by 3-oxoacid CoA-transferase subunit A: P8S53_01255; 3-oxoacid CoA-transferase subunit B: P8S53_01260.
* Acetoacetyl-CoA <=> (S)-3-Hydroxybutanoyl-CoA. (S)-3-Hydroxybutanoyl-CoA + NADP+ <=> Acetoacetyl-CoA + NADPH + H+ (R01976, EC 1.1.1.157). Catalysed by 3-hydroxybutyryl-CoA dehydrogenase: P8S53_06000.
* (S)-3-Hydroxybutanoyl-CoA <=> (R)-3-Hydroxybutanoyl-CoA (R03276, EC 5.1.2.3). Catalysed by 3-hydroxyacyl-CoA dehydrogenase / enoyl-CoA hydratase / 3-hydroxybutyryl-CoA epimerase: P8S53_07460, P8S53_18385.
* (R)-3-Hydroxybutanoyl-CoA <=> Poly-beta-hydroxybutyrate. n (R)-3-Hydroxybutanoyl-CoA <=> Poly-beta-hydroxybutyrate + n CoA (R04254, EC 2.3.1.304). Catalysed by poly[(R)-3-hydroxyalkanoate] polymerase subunit PhaC: phaC (P8S53_12935), P8S53_19925.
* Poly-beta-hydroxybutyrate <=> (R)-3-((R)-3-Hydroxybutanoyloxy)butanoate. Poly-beta-hydroxybutyrate + H2O <=> Poly[(R)-3-hydroxybutanoate]x + (R)-3-((R)-3-Hydroxybutanoyloxy)butanoate (R05118, EC 3.1.1.75). Catalysed by poly(3-hydroxybutyrate) depolymerase: phaZ (P8S53_12940).
* 3-Oxopropanoate <=> beta-Alanine. L-Alanine + 3-Oxopropanoate <=> Pyruvate + beta-Alanine (R00907, EC 2.6.1.18). Catalysed by beta-alanine--pyruvate transaminase: P8S53_06765.
* L-Glutamate <=> L-Glutamine. L-Glutamine + H2O <=> L-Glutamate + Ammonia (R00256, EC 3.5.1.2, 6.3.5.5). Catalysed by carbamoyl-phosphate synthase large subunit: carB; carbamoyl-phosphate synthase small subunit: carA; phosphoribosylformylglycinamidine synthase subunit PurQ / glutaminase: purQ.
* L-Glutamate <=> D-Glutamate (R00260, EC 5.1.1.3). Catalysed by glutamate racemase: P8S53_06845.
* 2-Oxoglutarate <=> L-Glutamate. 2 L-Glutamate + NADP+ <=> L-Glutamine + 2-Oxoglutarate + NADPH + H+ (R00114, EC 1.4.1.13). Catalysed by glutamate synthase (NADPH) large chain: gltB; glutamate synthase (NADPH) small chain: P8S53_06065.
* L-Glutamate <=> (S)-1-Pyrroline-5-carboxylate. (S)-1-Pyrroline-5-carboxylate + NAD+ + 2 H2O <=> L-Glutamate + NADH + H+ (R00707, EC 1.2.1.88). Catalysed by RHH-type transcriptional regulator, proline utilization regulon repressor / proline dehydrogenase / delta 1-pyrroline-5-carboxylate dehydrogenase: putA.
* 2-Oxoglutarate <=> L-Glutamate. L-Glutamate + NAD+ + H2O <=> 2-Oxoglutarate + Ammonia + NADH + H+ (R00243, EC 1.4.1.3). Catalysed by glutamate dehydrogenase (NAD(P)+): P8S53_11465.
* Glyoxylate <=> Glycolate. Glycolate + NADP+ <=> Glyoxylate + NADPH + H+ (R00465, EC 1.1.1.79). Catalysed by glyoxylate/hydroxypyruvate reductase: P8S53_05245, P8S53_09835, P8S53_18335, P8S53_19160.
* (4R)-4-Hydroxy-2-oxoglutarate <=> L-erythro-4-Hydroxyglutamate. L-erythro-4-Hydroxyglutamate + 2-Oxoglutarate <=> (4R)-4-Hydroxy-2-oxoglutarate + L-Glutamate (R05052, EC 2.6.1.1). Catalysed by aspartate aminotransferase: P8S53_11045.
* L-erythro-4-Hydroxyglutamate <=> L-1-Pyrroline-3-hydroxy-5-carboxylate. L-1-Pyrroline-3-hydroxy-5-carboxylate + NAD+ + 2 H2O <=> L-erythro-4-Hydroxyglutamate + NADH + H+ (R04444, EC 1.2.1.88). Catalysed by RHH-type transcriptional regulator, proline utilization regulon repressor / proline dehydrogenase / delta 1-pyrroline-5-carboxylate dehydrogenase: putA.
* L-erythro-4-Hydroxyglutamate <=> L-1-Pyrroline-3-hydroxy-5-carboxylate. L-1-Pyrroline-3-hydroxy-5-carboxylate + NADP+ + 2 H2O <=> L-erythro-4-Hydroxyglutamate + NADPH + H+ (R04445, EC 1.2.1.88). Catalysed by RHH-type transcriptional regulator, proline utilization regulon repressor / proline dehydrogenase / delta 1-pyrroline-5-carboxylate dehydrogenase: putA.
* L-erythro-4-Hydroxyglutamate <=> L-4-Hydroxyglutamate semialdehyde. L-erythro-4-Hydroxyglutamate + NADH + H+ <=> L-4-Hydroxyglutamate semialdehyde + NAD+ + H2O (R05051, EC 1.2.1.88). Catalysed by RHH-type transcriptional regulator, proline utilization regulon repressor / proline dehydrogenase / delta 1-pyrroline-5-carboxylate dehydrogenase: putA.
* (4R)-4-Hydroxy-2-oxoglutarate <=> L-erythro-4-Hydroxyglutamate. D-Aspartate + (4R)-4-Hydroxy-2-oxoglutarate <=> Oxaloacetate + L-erythro-4-Hydroxyglutamate (R05053, EC 2.6.1.21). Catalysed by D-alanine transaminase: P8S53_01330.
* Glyoxylate <=> Glycolate. Glycolate + Acceptor <=> Glyoxylate + Reduced acceptor (R00476, EC 1.1.99.14). Catalysed by glycolate dehydrogenase FAD-linked subunit: P8S53_09425; glycolate dehydrogenase FAD-binding subunit: P8S53_09430; glycolate dehydrogenase iron-sulfur subunit: glcF.
* Hydroxypyruvate <=> 2-Hydroxy-3-oxopropanoate (R01394, EC 5.3.1.22). Catalysed by hydroxypyruvate isomerase: P8S53_09205, hyi (P8S53_16855).
* Glycine <=> L-Threonine. L-Threonine <=> Glycine + Acetaldehyde (R00751, EC 4.1.2.48). Catalysed by threonine aldolase: P8S53_10245.
* Ammonia <=> Carbamoyl phosphate. ATP + Ammonia + HCO3- <=> ADP + Carbamoyl phosphate + H2O (R00150, EC 2.7.2.2). Catalysed by carbamate kinase: P8S53_19035.
* Pyruvate <=> (S)-Lactate. (S)-Lactate + 2 Ferricytochrome c <=> Pyruvate + 2 Ferrocytochrome c + 2 H+ (R00196, EC 1.1.2.3). Catalysed by L-lactate dehydrogenase (cytochrome): P8S53_08415, P8S53_13555, P8S53_19215.
* Acetate <=> Acetyl adenylate. ATP + Acetate <=> Diphosphate + Acetyl adenylate (R00316, EC 6.2.1.1). Catalysed by acetyl-CoA synthetase: acs.
* Acetyl adenylate <=> Acetyl-CoA. Acetyl adenylate + CoA <=> AMP + Acetyl-CoA (R00236, EC 6.2.1.1). Catalysed by acetyl-CoA synthetase: acs.
* Acetaldehyde <=> Acetate. Acetaldehyde + NAD+ + H2O <=> Acetate + NADH + H+ (R00710, EC 1.2.1.3). Catalysed by aldehyde dehydrogenase (NAD+): P8S53_03070, P8S53_14030, P8S53_19115.
* Acetaldehyde <=> Acetate. Acetaldehyde + NADP+ + H2O <=> Acetate + NADPH + H+ (R00711, EC 1.2.1.-). Catalysed by aldehyde dehydrogenase: P8S53_16425.
* Methylphosphonate <=> alpha-D-Ribose 1-methylphosphonate 5-triphosphate. ATP + Methylphosphonate <=> alpha-D-Ribose 1-methylphosphonate 5-triphosphate + Adenine (R10185, EC 2.7.8.37). Catalysed by alpha-D-ribose 1-methylphosphonate 5-triphosphate synthase subunit PhnL: phnL (P8S53_06290); alpha-D-ribose 1-methylphosphonate 5-triphosphate synthase subunit PhnI: P8S53_06275; alpha-D-ribose 1-methylphosphonate 5-triphosphate synthase subunit PhnH: phnH (P8S53_06270); alpha-D-ribose 1-methylphosphonate 5-triphosphate synthase subunit PhnG: phnG (P8S53_06265).
* alpha-D-Ribose 1-methylphosphonate 5-triphosphate <=> alpha-D-Ribose 1-methylphosphonate 5-phosphate. alpha-D-Ribose 1-methylphosphonate 5-triphosphate + H2O <=> alpha-D-Ribose 1-methylphosphonate 5-phosphate + Diphosphate (R10186, EC 3.6.1.63). Catalysed by alpha-D-ribose 1-methylphosphonate 5-triphosphate diphosphatase: P8S53_06255, P8S53_06305.
* alpha-D-Ribose 1-methylphosphonate 5-phosphate <=> alpha-D-Ribose 1,2-cyclic phosphate 5-phosphate. alpha-D-Ribose 1-methylphosphonate 5-phosphate + S-Adenosyl-L-methionine + Reduced acceptor <=> alpha-D-Ribose 1,2-cyclic phosphate 5-phosphate + Methane + L-Methionine + 5'-Deoxyadenosine + Acceptor (R10204, EC 4.7.1.1). Catalysed by alpha-D-ribose 1-methylphosphonate 5-phosphate C-P lyase: P8S53_06280.
* alpha-D-Ribose 1,2-cyclic phosphate 5-phosphate <=> D-Ribose 1,5-bisphosphate. alpha-D-Ribose 1,2-cyclic phosphate 5-phosphate + H2O <=> D-Ribose 1,5-bisphosphate (R10205, EC 3.1.4.55). Catalysed by phosphoribosyl 1,2-cyclic phosphate phosphodiesterase: P8S53_13665.
* D-Ribose 1,5-bisphosphate <=> 5-Phospho-alpha-D-ribose 1-diphosphate. D-Ribose 1,5-bisphosphate + ATP <=> 5-Phospho-alpha-D-ribose 1-diphosphate + ADP (R06836, EC 2.7.4.23). Catalysed by ribose 1,5-bisphosphokinase: phnN (P8S53_06295).
* Pyruvate <=> (R)-Lactate. (R)-Lactate + 2 Ferricytochrome c <=> Pyruvate + 2 Ferrocytochrome c + 2 H+ (R00197, EC 1.1.2.4). Catalysed by D-lactate dehydrogenase (cytochrome): P8S53_07020, P8S53_19235.
* Pyruvate <=> Acetyl-CoA. Pyruvate + CoA + NAD+ <=> Acetyl-CoA + CO2 + NADH + H+ (R00209, EC 1.2.1.104). Catalysed by pyruvate dehydrogenase E1 component subunit alpha: pdhA (P8S53_08820); pyruvate dehydrogenase E1 component subunit beta: P8S53_08815; pyruvate dehydrogenase E1 component: mdeB (P8S53_18210); dihydrolipoyl dehydrogenase: lpdA; pyruvate dehydrogenase E2 component (dihydrolipoyllysine-residue acetyltransferase): P8S53_08810, P8S53_18215.
* Pyruvate <=> L-Cysteine. L-Cysteine + H2O <=> Hydrogen sulfide + Pyruvate + Ammonia (R00782, EC 4.4.1.13). Catalysed by cysteine-S-conjugate beta-lyase: P8S53_05010; cysteine-S-conjugate beta-lyase: P8S53_01490.
* L-Cystine <=> Thiocysteine. L-Cystine + H2O <=> Pyruvate + Ammonia + Thiocysteine (R02408, EC 4.4.1.13). Catalysed by cysteine-S-conjugate beta-lyase: P8S53_05010; cysteine-S-conjugate beta-lyase: P8S53_01490.
* L-Cysteate <=> 3-Sulfopyruvate. L-Cysteate + 2-Oxoglutarate <=> 3-Sulfopyruvate + L-Glutamate (R02433, EC 2.6.1.1). Catalysed by aspartate aminotransferase: P8S53_11045.
* Pyruvate <=> D-Alanine. D-Alanine + 2-Oxoglutarate <=> Pyruvate + D-Glutamate (R01148, EC 2.6.1.21). Catalysed by D-alanine transaminase: P8S53_01330.
* D-Alanine <=> D-Alanyl-D-alanine. ATP + 2 D-Alanine <=> ADP + Orthophosphate + D-Alanyl-D-alanine (R01150, EC 6.3.2.4). Catalysed by D-alanine-D-alanine ligase: P8S53_14955.
* Pyruvate <=> D-Alanine. D-Amino acid + Pyruvate <=> 2-Oxo acid + D-Alanine (R01344, EC 2.6.1.21). Catalysed by D-alanine transaminase: P8S53_01330.
* Pyruvate <=> Mercaptopyruvate. Mercaptopyruvate + Thioredoxin <=> Hydrogen sulfide + Pyruvate + Thioredoxin disulfide (R03105, EC 2.8.1.2). Catalysed by thiosulfate/3-mercaptopyruvate sulfurtransferase: sseA (P8S53_03985), P8S53_10995, P8S53_19230.
* 3-Sulfinylpyruvate <=> 3-Sulfino-L-alanine. 3-Sulfino-L-alanine + 2-Oxoglutarate <=> 3-Sulfinylpyruvate + L-Glutamate (R02619, EC 2.6.1.1). Catalysed by aspartate aminotransferase: P8S53_11045.
* L-Cysteine + [Enzyme]-cysteine <=> [Enzyme]-S-sulfanylcysteine. [Enzyme]-cysteine + L-Cysteine <=> [Enzyme]-S-sulfanylcysteine + L-Alanine (R07460, EC 2.8.1.7). Catalysed by cysteine desulfurase: P8S53_02200, P8S53_14285.
* Mercaptopyruvate <=> L-Cysteine. L-Cysteine + 2-Oxoglutarate <=> Mercaptopyruvate + Glutamate (R00896, EC 2.6.1.1). Catalysed by aspartate aminotransferase: P8S53_11045.
* Phosphoenolpyruvate <=> Pyruvate. Nucleoside triphosphate + Pyruvate <=> NDP + Phosphoenolpyruvate (R02320, EC 2.7.1.40). Catalysed by pyruvate kinase: pyk.
* Oxaloacetate <=> L-Aspartate. L-Aspartate + H2O + Oxygen <=> Oxaloacetate + Ammonia + Hydrogen peroxide (R00357, EC 1.4.3.16). Catalysed by L-aspartate oxidase: P8S53_09275.
* Glycine + Glyoxylate <=> D-erythro-3-Hydroxyaspartate. D-erythro-3-Hydroxyaspartate <=> Glycine + Glyoxylate (R09718, EC 4.1.3.41). Catalysed by 3-hydroxy-D-aspartate aldolase: P8S53_15810.
* Glycine <=> N,N-Dimethylglycine. 2 S-Adenosyl-L-methionine + Glycine <=> 2 S-Adenosyl-L-homocysteine + N,N-Dimethylglycine (R10060, EC 2.1.1.156). Catalysed by glycine/sarcosine/dimethylglycine N-methyltransferase: P8S53_19720.
* Glyoxylate <=> Glycolate. Glycolate + NAD+ <=> Glyoxylate + NADH + H+ (R00717, EC 1.1.1.26). Catalysed by glyoxylate reductase: P8S53_09500.
* 2-Oxoglutarate <=> Succinyl-CoA. 2-Oxoglutarate + CoA + NAD+ <=> Succinyl-CoA + CO2 + NADH + H+ (R08549, EC 1.2.1.105). Catalysed by 2-oxoglutarate dehydrogenase E1 component: P8S53_09075; dihydrolipoyl dehydrogenase: lpdA; 2-oxoglutarate dehydrogenase E2 component (dihydrolipoamide succinyltransferase): odhB.
* D-Glutamate <=> D-Glutamine. D-Glutamine + H2O <=> D-Glutamate + Ammonia (R01579, EC 3.5.1.2). Catalysed by phosphoribosylformylglycinamidine synthase subunit PurQ / glutaminase: purQ.
